AGORA2 Streptococcus agalactiae LMG 15090: CoA synthesis
Organism: Streptococcus agalactiae LMG 15090
10 reactions and 11 genes.

1. 2 dehydropantoate formaldehyde lyase 3 methyl 2 oxobutanoate forming (2DHPL)
   2-Dehydropantoate <=> 3-methyl-2-oxobutanoate + formaldehyde  (cytosol)
   Genes: SAG0086_RS116955

2. acyl-carrier protein synthase (ACPS1), EC 2.7.8.7
   apoprotein + CoA => acyl carrier protein + H+ + adenosine 3,5-bismonophosphate(4-)  (cytosol)
   Genes: SAG0086_RS118445 or (SAG0086_RS118370 or WP_000448264.1)

3. 2-dehydropantoate 2-reductase (DPR), EC 1.1.1.169
   2-Dehydropantoate + H+ + NADPH => NADP+ + (R)-Pantoate  (cytosol)
   Genes: 1105276.3.1756.peg

4. Pantothenate Kinase (PNTK), EC 2.7.1.33
   ATP + (R)-Pantothenate => D-4-Phosphopantothenate + ADP + H+  (cytosol)
   Genes: 1105276.3.1679_7.peg

5. Phosphopantothenate-Cysteine Ligase (PPNCL3), EC 6.3.2.-, 6.3.2.5
   D-4-Phosphopantothenate + ATP + L-cysteine => N-((R)-4-Phosphopantothenoyl)-L-cysteine + AMP + H+ + Diphosphate  (cytosol)
   Genes: SAG0086_RS111460

6. Phosphopantothenoylcysteine Decarboxylase (PPCDC), EC 4.1.1.36
   N-((R)-4-Phosphopantothenoyl)-L-cysteine + H+ => CO2 + Pantetheine 4-phosphate  (cytosol)
   Genes: 1105276.3.1965.peg

7. Phosphopantetheine Adenylyltransferase (Ec 2.7.7.3) (PTPAT)
   ATP + H+ + Pantetheine 4-phosphate => Dephospho-CoA + Diphosphate  (cytosol)
   Genes: 1105276.3.200_15.peg

8. Dephospho Coenzyme A Kinase (DPCOAK), EC 2.7.1.24
   ATP + Dephospho-CoA => ADP + CoA + H+  (cytosol)
   Genes: 1105276.3.1404_12.peg

9. ATP:Pantothenate 4-Phosphotransferase (r0578), EC 2.7.1.33
   ATP + pantetheine <=> ADP + H+ + Pantetheine 4-phosphate  (cytosol)
   Genes: 1105276.3.1679_7.peg

10. (R)-4-Phosphopantothenate:L-Cysteine Ligase Ec:6.3.2.5 (r0671)
   D-4-Phosphopantothenate + CTP + L-cysteine => N-((R)-4-Phosphopantothenoyl)-L-cysteine + CMP + H+ + Diphosphate  (cytosol)
   Genes: 1105276.3.1964.peg